# Cardiolipin Biosynthesis CL(18:4(6Z,9Z,12Z,15Z)/22:5(4Z,7Z,10Z,13Z,16Z)/16:0/20:5(5Z,8Z,11Z,14Z,17Z)) (SMP0661037)

Organism: Rattus norvegicus
Category: Metabolite Pathway / Metabolic

## Summary
Cardiolipin (CL) is an important component of the inner mitochondrial membrane where it constitutes about 20% of the total lipid composition. It is essential for the optimal function of numerous enzymes that are involved in mitochondrial energy metabolism (Wikipedia). Cardiolipin biosynthesis occurs mainly in the mitochondria, but there also exists an alternative synthesis route for CDP-diacylglycerol that takes place in the endoplasmic reticulum. This second route may supplement this pathway. All membrane-localized enzymes are coloured dark green in the image. First, dihydroxyacetone phosphate (or glycerone phosphate) from glycolysis is used by the cytosolic enzyme glycerol-3-phosphate dehydrogenase [NAD(+)] to synthesize sn-glycerol 3-phosphate. Second, the mitochondrial outer membrane enzyme glycerol-3-phosphate acyltransferase esterifies an acyl-group to the sn-1 position of sn-glycerol 3-phosphate to form 1-acyl-sn-glycerol 3-phosphate (lysophosphatidic acid or LPA). Third, the enzyme 1-acyl-sn-glycerol-3-phosphate acyltransferase converts LPA into phosphatidic acid (PA or 1,2-diacyl-sn-glycerol 3-phosphate) by esterifying an acyl-group to the sn-2 position of the glycerol backbone. PA is then transferred to the inner mitochondrial membrane to continue cardiolipin synthesis. Fourth, magnesium-dependent phosphatidate cytidylyltransferase catalyzes the conversion of PA into CDP-diacylglycerol. Fifth, CDP-diacylglycerol--glycerol-3-phosphate 3-phosphatidyltransferase synthesizes phosphatidylglycerophosphate (PGP). Sixth, phosphatidylglycerophosphatase and protein-tyrosine phosphatase dephosphorylates PGP to form phosphatidylglycerol (PG). Last, cardiolipin synthase catalyzes the synthesis of cardiolipin by transferring a phosphatidyl group from a second CDP-diacylglycerol to PG. It requires a divalent metal cation cofactor.

## References
PMID 15057822, PMID 22673903, PMID 15489334, PMID 15632090